2702.461 (emmamglass/bacterialvaginosis_interactions), a genome-scale metabolic model of Gardnerella vaginalis: subsystems with one or two reactions
The model file names no subsystems; reactions are grouped by the subsystem or pathway that their identifiers have in BiGG, VMH, KEGG or MetaCyc, so a group may be only a fragment of its pathway.
Gene identifiers with a prefix, such as gva:HMPREF0424_1052, appear to be sequence matches in KEGG and can belong to other species.

D-Alanine metabolism
1. ALAR, EC 5.1.1.1
   L-Alanine <-> D-Alanine  (cytosol)
   Genes: gva:HMPREF0424_1052 or coa:DR71_1499 or rrs:RoseRS_2559
2. ALAALAr, EC 6.3.2.4
   ATP + 2 D-Alanine -> ADP + Phosphate + H+ + Ala-Ala  (cytosol)
   Genes: gva:HMPREF0424_1233

superpathway of seleno-compound metabolism
1. O3-Acetyl-L-serine acetate-lyase (adding hydrogen sulfide), EC 2.5.1.47
   Selenide + O-Acetyl-L-serine <-> Selenocysteine + Acetate  (cytosol)
   Genes: gva:HMPREF0424_0549 or pfla:Pflav_073950

Limonene and pinene degradation
1. 4-isopropenyl-7-methyloxepan-2-one lactonohydrolase, EC 3.1.1.83
   (4S,7R)-4-Isopropenyl-7-methyl-2-oxo-oxepanone + H2O -> (3S)-6-Hydroxy-3-isopropenyl-heptanoate + H+  (cytosol)
   Genes: lmoi:VV02_08280

Caprolactam degradation
1. epsilon-Caprolactone lactonohydrolase, EC 3.1.1.-, 3.1.1.17
   2-Oxepanone + H2O -> 6-Hydroxyhexanoate + H+  (cytosol)
   Genes: lmoi:VV02_08280

Ascorbate and aldarate metabolism
1. rxn07486, EC 2.7.1.69
   L-Ascorbate + Protein N-pros-phosphohistidine <-> L-Ascorbate 6-phosphate + Protein histidine  (cytosol)
   Genes: gva:HMPREF0424_1264 or gva:HMPREF0424_0633 or gva:HMPREF0424_1267 or gva:HMPREF0424_1266

Nitrogen metabolism
1. reduced ferredoxin:dinitrogen oxidoreductase (ATP-hydrolysing), EC 1.18.6.1
   N2 + 8 Reducedferredoxin + 16 H2O + 16 ATP <-> 2 NH3 + 8 Oxidizedferredoxin + H2 + 16 ADP + 16 Phosphate + 6 H+  (cytosol)
   Genes: mdv:C5Q96_04625
2. ATP:carbamate phosphotransferase, EC 2.7.2.2
   Carbamate + ATP <-> ADP + Carbamoylphosphate  (cytosol)
   Genes: gva:HMPREF0424_0918 or haxi:HAALTHF_04080n or gva:HMPREF0424_0917

Ubiquinone and other terpenoid-quinone biosynthesis
1. Tyrosine Transaminase, EC 2.6.1.1, 2.6.1.5, 2.6.1.57
   L-Tyrosine + 2-Oxoglutarate <-> p-hydroxyphenylpyruvate + L-Glutamate  (cytosol)
   Genes: gva:HMPREF0424_0235 or gva:HMPREF0424_1220
2. rxn04673, EC 2.5.1.-
   1-4-Dihydroxy-2-naphthoate + Phytyl diphosphate -> Demethylphylloquinone + CO2 + PPi + 2 H+  (cytosol)
   Genes: gva:HMPREF0424_0615

Histidine metabolism
1. 5-Amino-2-oxopentanoate:2-oxoglutarate aminotransferase, EC 2.6.1.9
   imidazole acetol-phosphate + L-Glutamate <-> L-histidinol-phosphate + 2-Oxoglutarate  (cytosol)
   Genes: gva:HMPREF0424_0235

Biosynthesis of ansamycins
1. 1-deoxy-1-imino-D-erythrose 4-phosphate synthase, EC 2.2.1.1
   ribose-5-phosphate + Aminofructose 6-phosphate <-> Iminoerythrose 4-phosphate + Sedoheptulose7-phosphate  (cytosol)
   Genes: gva:HMPREF0424_0902

Phenylpropanoid biosynthesis
1. Beta-D-Glucosyl-2-Coumarinate Glucohydrolase, EC 3.2.1.21
   beta-D-Glucosyl-2-coumarinate + H2O <-> beta-D-Glucose + 2-Coumarinate  (cytosol)
   Genes: now:GBF35_11770 or noa:BKM31_32915

glycerol degradation V
1. Phosphoenolpyruvate:glycerone phosphotransferase, EC 2.7.1.121
   Glycerone + Phosphoenolpyruvate -> Pyruvate + Glycerone-phosphate  (cytosol)
   Genes: cug:C1N91_08300

Aminoacyl-tRNA biosynthesis
1. Glu-Trna(Gln):L-Glutamine Amido-Ligase(Adp-Forming), EC 6.3.5.7
   Glu-tRNA(Gln) + H2O + ATP + L-Glutamine <-> Gln-tRNA(Gln) + ADP + Phosphate + L-Glutamate + H+  (cytosol)
   Genes: gvg:HMPREF0421_20063 or nac:AQV86_03005 or gva:HMPREF0424_0105 or gvg:HMPREF0421_20065
2. Asp-tRNA(Asn):L-glutamine amido-ligase (ADP-forming), EC 6.3.5.6
   Asn-tRNA(Asn) + ADP + Phosphate + L-Glutamate + 2 H+ <-> Asp-tRNA(Asn) + H2O + ATP + L-Glutamine  (cytosol)
   Genes: gvg:HMPREF0421_20063 or nac:AQV86_03005 or gva:HMPREF0424_0105 or gvg:HMPREF0421_20065

N-Glycan biosynthesis
1. GDPmannose:dolichyl-phosphate O-beta-D-mannosyltransferase, EC 2.4.1.83
   GDP-mannose + Dolichyl phosphate + H+ <-> Dolichyl phosphate D-mannose + GDP  (cytosol)
   Genes: nph:NP_4658A or nsr:NS506_07821

Butanoate metabolism
1. 4-Hydroxybutanoate:NAD+ oxidoreductase, EC 1.1.1.61, 1.2.1.16
   4-Oxobutanoate + NADH + H+ <-> 4-Hydroxybutanoate + NAD  (cytosol)
   Genes: gva:HMPREF0424_0561 or lmoi:VV02_02230
2. butanal dehydrogenase, EC 1.2.1.10, 1.2.1.57, 1.2.1.87
   Butanal + NAD + CoA <-> NADH + H+ + Butyryl-CoA  (cytosol)
   Genes: gva:HMPREF0424_0254

ribose phosphorylation
1. D-Ribose Pyranase, EC 5.-.-.-, 5.4.99.-, 5.4.99.62
   Ribose <-> beta-D-Ribofuranose  (cytosol)
   Genes: gva:HMPREF0424_1335

Biotin metabolism
1. Biotin:CoA ligase (AMP-forming), EC 6.2.1.11, 6.3.4.10, 6.3.4.11
   BIOT + ATP -> Biotinyl-5-AMP + PPi  (cytosol)
   Genes: wci:WS105_0555 or gva:HMPREF0424_1201
2. Biotinyl-5'-AMP:apo-[carboxylase] ligase (AMP-forming), EC 6.3.4.10, 6.3.4.11, 6.3.4.15
   Apo-[carboxylase] + Biotinyl-5-AMP <-> Holo-[carboxylase] + AMP + 2 H+  (cytosol)
   Genes: wci:WS105_0555 or gva:HMPREF0424_1201

Pentose and glucuronate interconversions
1. GALU, EC 2.7.7.9
   UTP + Glucose-1-phosphate <-> PPi + UDP-glucose  (cytosol)
   Genes: gva:HMPREF0424_0790

Glyoxylate and dicarboxylate metabolism
1. Phosphoglycolate Phosphatase, Glyoxysomal, EC 3.1.3.18
   2-Phosphoglycolate + H2O -> Glycolate + Phosphate  (cytosol)
   Genes: gva:HMPREF0424_0795 or cgy:CGLY_10085
2. Formyltetrahydrofolate Hydrolase, EC 3.5.1.10
   H2O + 10-Formyltetrahydrofolate <-> Formate + H+ + Tetrahydrofolate  (cytosol)
   Genes: sali:L593_08190

cyanate degradation
1. Carbonic acid hydro-lyase, EC 4.2.1.1
   H+ + H2CO3 <-> H2O + CO2  (cytosol)
   Genes: gva:HMPREF0424_0017

Steroid hormone biosynthesis
1. Estrone 3-sulfate sulfohydrolase, EC 3.1.6.1, 3.1.6.2
   Estrone 3-sulfate + H2O -> Estrone + Sulfate + H+  (cytosol)
   Genes: vir:X953_15095

Sulfur metabolism
1. alkanesulfonate, reduced-FMN:oxygen oxidoreductase, EC 1.14.14.5
   Alkanesulfonate + FMNH2 + O2 <-> FMN + RCHO + H2O + Sulfite  (cytosol)
   Genes: pam:PANA_1376

Styrene degradation
1. Acrylamidase, EC 3.5.1.4
   Acrylamide + H2O -> Acrylate + NH3  (cytosol)
   Genes: lagg:B0E33_10030

Tryptophan metabolism
1. Indole Acetamide Hydrolase, EC 3.5.1.4
   Indole-3-acetamide + H2O -> Indoleacetate + NH3  (cytosol)
   Genes: lagg:B0E33_10030

Chlorocyclohexane and chlorobenzene degradation
1. Chloroacetic acid halidohydrolase, EC 3.8.1.2, 3.8.1.3
   Chloroacetic acid + H2O <-> Cl- + H+ + Glycolate  (cytosol)
   Genes: gva:HMPREF0424_0848

enterobacterial common antigen biosynthesis
1. Udp-N-Acetyl-D-Glucosamine:Undecaprenyl-Phosphate N-Acetyl-D-Glucosamine Phosphotransferase, EC 2.7.8.33
   UDP-N-acetylglucosamine + Undecaprenylphosphate <-> Undecaprenyl diphospho N-acetyl-glucosamine + UMP  (cytosol)
   Genes: gva:HMPREF0424_1083

lactose degradation II
1. 3-Ketolactose Hydrolase, EC 3.2.1.23
   3-Ketolactose + H2O <-> 3-Keto-beta-D-galactose + beta-D-Glucose  (cytosol)
   Genes: bbf:BBB_0459

beta-Alanine metabolism
1. Beta-Alanine--Pyruvate Aminotransferase, EC 2.6.1.18
   3-Oxopropanoate + L-Alanine <-> beta-Alanine + Pyruvate  (cytosol)
   Genes: cmh:VO01_00330

Fatty Acid Degradation
1. Acetyl-Coa C-Acyltransferase, Putative / 3-Ketoacyl-Coa Thiolase, Putative, EC 2.3.1.9
   2 Acetyl-CoA <-> Acetoacetyl-CoA + CoA  (cytosol)
   Genes: gva:HMPREF0424_0362
2. primary_alcohol:NAD+ oxidoreductase, EC 1.1.1.1, 1.1.1.71
   1-Alcohol + NAD <-> NADH + H+ + RCHO  (cytosol)
   Genes: gva:HMPREF0424_0254

Fatty acid elongation
1. Acetyl-Coa C-Acyltransferase, Putative / 3-Ketoacyl-Coa Thiolase, Putative, EC 2.3.1.16, 2.3.1.9
   Butyryl-CoA + Acetyl-CoA <-> 3-Oxohexanoyl-CoA + CoA  (cytosol)
   Genes: gva:HMPREF0424_0362

Glycosphingolipid biosynthesis - ganglio series
1. N-Acetyl-D-galactosaminyl-(N-acetylneuraminyl)-D-galactosyl-D- glucosylceramide N-acetylhexosaminohydrolase, EC 3.2.1.52
   GM2 + H2O <-> N-Acetyl-beta-D-galactosamine + GM3  (cytosol)
   Genes: vig:BKP57_05100

molybdenum cofactor biosynthesis
1. ATP:molybdopterin adenylyltransferase, EC 2.7.7.75
   Molybdopterin + ATP <-> 5'-O-{[({[(5aR,8R,9aR)-2-amino-4-oxo-6-sulfanyl-7-sulfido-3,5,5a,8,9a,10-hexahydro-4H-pyrano[3,2-g]pteridin-8-yl]methoxy}phosphinato)oxy]phosphinato}adenosine + PPi  (cytosol)
   Genes: bbay:A4V04_07180
2. Adenylyl-Molybdopterin:Molybdate Molybdate Transferase (Amp-Forming), EC 2.10.1.1
   Molybdate + H+ + 5'-O-{[({[(5aR,8R,9aR)-2-amino-4-oxo-6-sulfanyl-7-sulfido-3,5,5a,8,9a,10-hexahydro-4H-pyrano[3,2-g]pteridin-8-yl]methoxy}phosphinato)oxy]phosphinato}adenosine <-> Mo-molybdopterin + H2O + AMP  (cytosol)
   Genes: iva:Isova_2221 or aai:AARI_04680

Inositol phosphate metabolism
1. 1D-myo-Inositol 1-phosphate phosphohydrolase, EC 3.1.3.25
   Inositol 1-phosphate + H2O -> L-Inositol + Phosphate  (cytosol)
   Genes: gva:HMPREF0424_0896
2. 1D-myo-Inositol 4-phosphate phosphohydrolase, EC 3.1.3.25
   Inositol 4-phosphate + H2O -> Phosphate + L-Inositol  (cytosol)
   Genes: gva:HMPREF0424_0896

Butirosin and neomycin biosynthesis
1. FMN reductase, EC 1.5.1.-, 1.5.1.29, 1.5.1.38
   NADPH + FMN + H+ <-> NADP + FMNH2  (cytosol)
   Genes: gvg:HMPREF0421_20229

Naphthalene degradation
1. Alcohol:Nad+ Oxidoreductase, EC 1.1.1.1
   (2-Naphthyl)methanol + NAD <-> 2-Naphthaldehyde + NADH + H+  (cytosol)
   Genes: gva:HMPREF0424_0254
2. 1-Hydroxymethylnaphthalene:Nad+ Oxidoreductase, EC 1.1.1.1
   1-Naphthalenemethanol + NAD <-> 1-Naphthaldehyde + NADH + H+  (cytosol)
   Genes: gva:HMPREF0424_0254

Synthesis and degradation of ketone bodies
1. Hydroxymethylglutaryl Coa Synthase, Mitochondrial, EC 2.3.3.10, 4.1.3.5
   H2O + Acetyl-CoA + Acetoacetyl-CoA -> CoA + H+ + HMG-CoA  (cytosol)
   Genes: gva:HMPREF0424_0359

L-methionine biosynthesis IV (archaea)
1. rxn41427_c, EC 2.8.1.m
   2 Reduced-ferredoxins + 3 H+ + H2S + L-Aspartate4-semialdehyde <-> 2 Oxidized-ferredoxins + H2O + Homocysteine  (cytosol)

pyoverdine I biosynthesis
1. rxn42091_c
   L-Lysine + L-2,4-Diaminobutyrate + 2 N5-formyl-N5-hydroxy-L-ornithine + 11 ATP + L-Glutamate + L-Arginine + 2 L-Serine + L-Tyrosine + 2 L-Threonine <-> ferribactin + H2O + 11 PPi + 11 AMP + 22 H+  (cytosol)
2. RXN-11126
   2 N5-formyl-N5-hydroxy-L-ornithine + L-Glutamate + L-Lysine + L-Arginine + 2 L-Serine + L-Tyrosine + 2 L-Threonine + L-2,4-Diaminobutyrate <-> ferribactin + 12 H2O  (cytosol)

Carotenoid biosynthesis
1. 4,4'-Diapophytoene:Fad Oxidoreductase, EC 1.3.8.2
   Dehydrosqualene -> 4,4'-Diaponeurosporene + 6 H+  (cytosol)
2. 4,4'-Diapophytoene:Fad Oxidoreductase, EC 1.3.8.o
   3 FADH2 + 4,4'-Diaponeurosporene -> 3 FAD + Dehydrosqualene  (cytosol)

hypotaurine degradation
1. rxn42436_c, EC 2.6.1.77
   Hypotaurine + Pyruvate <-> 2-sulfinoacetaldehyde + L-Alanine  (cytosol)
2. rxn44232_c
   H2O + 2-sulfinoacetaldehyde <-> Acetaldehyde + Sulfite  (cytosol)

fructoselysine and psicoselysine degradation
1. rxn11510, EC 2.7.1.-, 2.7.1.218
   fructoselysine + ATP <-> Fructoselysine 6-phosphate + ADP + H+  (cytosol)

phosphopantothenate biosynthesis III (archaebacteria)
1. rxn46480_c, EC 2.1.2.11
   H2O + 3-Methyl-2-oxobutanoate + 5,10-Methylenetetrahydromethanopterin <-> 2-Dehydropantoate + H4MPT  (cytosol)

superpathway of phospholipid biosynthesis I (bacteria)
1. Acyl-Coa:Sn-Glycerol-3-Phosphate 1-O-Acyltransferase, EC 2.3.1.15
   Glycerol-3-phosphate + strcoa <-> CoA + 1-octadecanoyl-sn-glycerol 3-phosphate  (cytosol)

glycogen degradation I
1. Maltodextrin Phosphorylase, EC 2.4.1.1
   Phosphate + Maltotetraose <-> Amylotriose + Glucose-1-phosphate  (cytosol)

poly(ribitol phosphate) wall teichoic acid biosynthesis I (B. subtilis)
1. Udp-N-Acetyl-D-Mannosamine:N-Acetyl-Beta-D-Glucosaminyldiphosphoundecaprenol Beta-1,4-N-Acetylmannosaminyltransferase, EC 2.4.1.187
   Undecaprenyl diphospho N-acetyl-glucosamine + UDP-N-acetyl-D-mannosamine <-> N-Acetyl-beta-D-mannosaminyl-1,4-N-acetyl-D- glucosaminyldiphosphoundecaprenol + UDP  (cytosol)

iron reduction and absorption
1. RXN-9458.ce
   2 Fe2+ [extracellular] <-> 2 Fe2+ [cytosol]

nitrogen fixation I (ferredoxin)
1. NITROGENASE-RXN, EC 1.18.6.1
   16 H2O + 16 ATP + N2 + 8 Reduced-ferredoxins <-> 16 ADP + 16 Phosphate + 2 NH3 + 6 H+ + H2 + 8 Oxidized-ferredoxins  (cytosol)

hydrogen production I
1. bifurcating [FeFe] hydrogenase, EC 1.12.1.4
   NAD + 2 H2 + 2 Oxidized-ferredoxins <-> NADH + 3 H+ + 2 Reduced-ferredoxins  (cytosol)